AGORA2 Ruminiclostridium thermocellum AD2: Unassigned
Organism: Ruminiclostridium thermocellum AD2
4 reactions and 3 genes.

reaction | equation | compartment | EC | gene rule | PMID
Oxaloacetate Decarboxylase | H+ + Oxaloacetate => CO2 + Pyruvate | cytosol | 1.1.1.38, 1.1.1.40, 4.1.1.-, 4.1.1.3 | AD2_RS08685 | -
ATP:(R)-Glycerate 3-Phosphotransferase Ec:2.7.1.31 | ATP + D-glycerate => 3-Phospho-D-glycerate + ADP + H+ | cytosol | 2.7.1.31 | AD2_RS12000 | -
Isocitrate:NADP+ Oxidoreductase (Decarboxylating) Ec:1.1.1.42 | Isocitrate + NADP+ <=> oxalatosuccinate(3-) + H+ + NADPH | cytosol | 1.1.1.42 | AD2_RS09875 | -
Oxalosuccinate:NADP+ Oxidoreductase (Decarboxylating) Ec:1.1.1.42 | oxalatosuccinate(3-) + H+ => 2-Oxoglutarate + CO2 | cytosol | 1.1.1.42 | AD2_RS09875 | -